iCce806 (desmondlun/MOST): genome-scale metabolic model of an organism or community that the file does not name
File iCce806.xml in the GitHub repository desmondlun/MOST.

The model has 719 reactions, 689 metabolites and 806 genes. Metabolites by compartment: cytosol 585, extracellular 104.

Subsystems (reactions, genes):
- Purine and Pyrimidine Metabolism: 80, 53
- Exchange and demand reactions: 52, 0
- Fatty Acid Synthesis: 44, 20
- Transport: 41, 83
- Porphyrin and Chlorophyll Metabolism: 40, 37
- Tyrosine Tryptophan and Phenylalanine Metabolism: 20, 23
- Terpenoid Backbone Biosynthesis: 20, 14
- Folate Metabolism: 19, 20
- Valine Leucine and Isoleucine Metabolism: 19, 11
- Amino Sugar and Nucleotide Sugar Metabolism: 18, 15
- Glycolysis/Gluconeogenesis: 18, 37
- Other: 18, 19
- Transport Extracellular: 16, 14
- Arginine and Proline Metabolism: 16, 10
- Pentose Phosphate Pathway: 16, 19
- Pyruvate Metabolism: 14, 16
- Glycine Serine and Threonine Metabolism: 14, 17
- Glycerolipid Metabolism: 13, 10
- Alanine and Aspartate Metabolism: 13, 17
- Nicotinate and Nicotinamide Metabolism: 13, 12
- Cysteine and Methionine Metabolism: 12, 17
- Nitrogen Metabolism: 11, 21
- Sulfur Metabolism: 10, 10
- Histidine Metabolism: 10, 12
- Carotenoid Biosynthesis: 10, 4
- Pantothenate and CoA Biosynthesis: 9, 7
- Riboflavin Metabolism: 9, 5
- Oxidative Phosphorylation: 9, 55
- Lysine Metabolism: 9, 9
- Citrate Cycle TCA: 8, 9
- Glyoxylate Metabolism: 8, 10
- Vitamin B6 Metabolism: 8, 3
- Phylloquinone Biosynthesis: 8, 8
- Fructose and mannose metabolism: 8, 12
- Urea Cycle and Amino Acid Metabolisms: 7, 6
- Thiamine Metabolism: 7, 6
- Glutamate Metabolism: 7, 8
- Starch and Sucrose Metabolism: 6, 13
- Reactions with no subsystem: 6, 54
- Lipopolysaccharide Biosynthesis: 6, 6
- Biotin Metabolism: 5, 9
- Purine and Pyrimidine Biosynthesis: 5, 5
- Carbon Fixation: 5, 7
- Peptidoglycan Biosynthesis: 5, 5
- Propanoate Metabolism: 4, 4
- Cyanophycin Metabolism: 4, 2
- Macromolecule Synthesis: 4, 70
- Glutathione Metabolism: 4, 5
- C5 Branched dibasic acid metabolism: 3, 4
- Hydrogen Metabolism: 3, 7
- Plastoquinone Biosynthesis: 3, 3
- Biomass: 1, 0
- Pyruvate metabolism: 1, 4

Biomass reaction Average biomass formation equation: 0.001076 10 Formyltetrahydrofolate + 0.003736 Acetyl CoA + 0.001715 AMP + 544 ATP + 0.01905 Chlorophyll a + 0.008573 Coenzyme A + 0.08798 Cyanophycin dimer + 0.001088 DNA Cyanothece 51142 + 0.001041 FAD + 2.057 Glycogen + 544 H2O + 0.003587 lipid of Cyanothece 51142 + 0.001076 5 10 Methylenetetrahydrofolate + 0.01592 Nicotinamide adenine dinucleotide + 0.0005083 Nicotinamide adenine dinucleotide reduced + 1.286e-05 Nicotinamide adenine dinucleotide phosphate + 0.0007349 Nicotinamide adenine dinucleotide phosphate reduced + 0.0002699 Average protein of Cyanothece 51142 + 0.003896 RNA Cyanothece 51142 + 0.001408 Succinyl CoA + 0.01531 UDPglucose => 544 ADP + 544 H+ + 544 Phosphate